A KEGG organism pathway
Organism: Cucumis sativus (cucumber) (Eukaryotes > Plants > Eudicots > Cucumber family)
Projected from a reference pathway through KEGG orthologs, so not all of it need apply to this organism.

Reaction sequence 1
1. Pyruvate => (S)-2-Acetolactate. (S)-2-Acetolactate + CO2 <=> 2 Pyruvate (R00226, EC 2.2.1.6). Catalysed by acetolactate synthase I/II/III large subunit: 101213339; acetolactate synthase I/III small subunit: 101208212, 101212902.
2. (S)-2-Acetolactate <=> 3-Hydroxy-3-methyl-2-oxobutanoic acid (R05071, EC 1.1.1.86). Catalysed by ketol-acid reductoisomerase: 101213336.
3. 3-Hydroxy-3-methyl-2-oxobutanoic acid => (R)-2,3-Dihydroxy-3-methylbutanoate. (R)-2,3-Dihydroxy-3-methylbutanoate + NADP+ <=> 3-Hydroxy-3-methyl-2-oxobutanoic acid + NADPH + H+ (R04440, EC 1.1.1.86). Catalysed by ketol-acid reductoisomerase: 101213336.
Alternative to steps 2-3: (S)-2-Acetolactate => (R)-2,3-Dihydroxy-3-methylbutanoate. (R)-2,3-Dihydroxy-3-methylbutanoate + NADP+ <=> (S)-2-Acetolactate + NADPH + H+ (R04439, EC 1.1.1.86). Catalysed by ketol-acid reductoisomerase: 101213336.
4. (R)-2,3-Dihydroxy-3-methylbutanoate => 3-Methyl-2-oxobutanoic acid. (R)-2,3-Dihydroxy-3-methylbutanoate <=> 3-Methyl-2-oxobutanoic acid + H2O (R04441, EC 4.2.1.9). Catalysed by dihydroxy-acid dehydratase: 101217323.
5. 3-Methyl-2-oxobutanoic acid <=> L-Valine. L-Valine + 2-Oxoglutarate <=> 3-Methyl-2-oxobutanoic acid + L-Glutamate (R01214, EC 2.6.1.42). Catalysed by branched-chain amino acid aminotransferase: 101214004, 101217437.
6. New starting compound: 2-Oxobutanoate => (S)-2-Aceto-2-hydroxybutanoate. Pyruvate + 2-Oxobutanoate <=> (S)-2-Aceto-2-hydroxybutanoate + CO2 (R08648, EC 2.2.1.6). Catalysed by acetolactate synthase I/II/III large subunit: 101213339; acetolactate synthase I/III small subunit: 101208212, 101212902.
7. (S)-2-Aceto-2-hydroxybutanoate <=> (R)-3-Hydroxy-3-methyl-2-oxopentanoate (R05069, EC 1.1.1.86). Catalysed by ketol-acid reductoisomerase: 101213336.
8. (R)-3-Hydroxy-3-methyl-2-oxopentanoate => (R)-2,3-Dihydroxy-3-methylpentanoate. (R)-2,3-Dihydroxy-3-methylpentanoate + NADP+ <=> (R)-3-Hydroxy-3-methyl-2-oxopentanoate + NADPH + H+ (R05068, EC 1.1.1.86). Catalysed by ketol-acid reductoisomerase: 101213336.
9. (R)-2,3-Dihydroxy-3-methylpentanoate => (S)-3-Methyl-2-oxopentanoic acid. (R)-2,3-Dihydroxy-3-methylpentanoate <=> (S)-3-Methyl-2-oxopentanoic acid + H2O (R05070, EC 4.2.1.9). Catalysed by dihydroxy-acid dehydratase: 101217323.
10. (S)-3-Methyl-2-oxopentanoic acid <=> L-Isoleucine. L-Isoleucine + 2-Oxoglutarate <=> (S)-3-Methyl-2-oxopentanoic acid + L-Glutamate (R02199, EC 2.6.1.42). Catalysed by branched-chain amino acid aminotransferase: 101214004, 101217437.

Reaction sequence 2
1. L-Aspartate => 4-Phospho-L-aspartate. ATP + L-Aspartate <=> ADP + 4-Phospho-L-aspartate (R00480, EC 2.7.2.4). Catalysed by aspartate kinase: 101222001; bifunctional aspartokinase / homoserine dehydrogenase 1: 101202843.
2. 4-Phospho-L-aspartate => L-Aspartate 4-semialdehyde. L-Aspartate 4-semialdehyde + Orthophosphate + NADP+ <=> 4-Phospho-L-aspartate + NADPH + H+ (R02291, EC 1.2.1.11). Catalysed by aspartate-semialdehyde dehydrogenase: 101206329.
3. L-Aspartate 4-semialdehyde => (2S,4S)-4-Hydroxy-2,3,4,5-tetrahydrodipicolinate. L-Aspartate 4-semialdehyde + Pyruvate <=> (2S,4S)-4-Hydroxy-2,3,4,5-tetrahydrodipicolinate + H2O (R10147, EC 4.3.3.7). Catalysed by 4-hydroxy-tetrahydrodipicolinate synthase: 101211954.
4. (2S,4S)-4-Hydroxy-2,3,4,5-tetrahydrodipicolinate => 2,3,4,5-Tetrahydrodipicolinate. 2,3,4,5-Tetrahydrodipicolinate + NAD+ + H2O <=> (2S,4S)-4-Hydroxy-2,3,4,5-tetrahydrodipicolinate + NADH + H+ (R04198, EC 1.17.1.8). Catalysed by 4-hydroxy-tetrahydrodipicolinate reductase: 101222467. Alternatively: 2,3,4,5-Tetrahydrodipicolinate + NADP+ + H2O <=> (2S,4S)-4-Hydroxy-2,3,4,5-tetrahydrodipicolinate + NADPH + H+ (R04199, EC 1.17.1.8). Catalysed by 4-hydroxy-tetrahydrodipicolinate reductase: 101222467.
5. 2,3,4,5-Tetrahydrodipicolinate => LL-2,6-Diaminoheptanedioate. LL-2,6-Diaminoheptanedioate + 2-Oxoglutarate <=> 2,3,4,5-Tetrahydrodipicolinate + L-Glutamate + H2O (R07613, EC 2.6.1.83). Catalysed by LL-diaminopimelate aminotransferase: 101216470, 101217452.
6. LL-2,6-Diaminoheptanedioate <=> meso-2,6-Diaminoheptanedioate (R02735, EC 5.1.1.7). Catalysed by diaminopimelate epimerase: 101218612.
7. meso-2,6-Diaminoheptanedioate => L-Lysine. meso-2,6-Diaminoheptanedioate <=> L-Lysine + CO2 (R00451, EC 4.1.1.20). Catalysed by diaminopimelate decarboxylase: 101208417.

Reaction sequence 3
1. 5-Phospho-alpha-D-ribose 1-diphosphate => 1-(5-Phospho-D-ribosyl)-ATP. 1-(5-Phospho-D-ribosyl)-ATP + Diphosphate <=> ATP + 5-Phospho-alpha-D-ribose 1-diphosphate (R01071, EC 2.4.2.17). Catalysed by ATP phosphoribosyltransferase: 101219620.
2. 1-(5-Phospho-D-ribosyl)-ATP => Phosphoribosyl-AMP. 1-(5-Phospho-D-ribosyl)-ATP + H2O <=> Phosphoribosyl-AMP + Diphosphate (R04035, EC 3.6.1.31). Catalysed by phosphoribosyl-AMP cyclohydrolase / phosphoribosyl-ATP pyrophosphohydrolase: 101203648.
3. Phosphoribosyl-AMP => 5-(5-Phospho-D-ribosylaminoformimino)-1-(5-phosphoribosyl)-imidazole-4-carboxamide. Phosphoribosyl-AMP + H2O <=> 5-(5-Phospho-D-ribosylaminoformimino)-1-(5-phosphoribosyl)-imidazole-4-carboxamide (R04037, EC 3.5.4.19). Catalysed by phosphoribosyl-AMP cyclohydrolase / phosphoribosyl-ATP pyrophosphohydrolase: 101203648.
4. 5-(5-Phospho-D-ribosylaminoformimino)-1-(5-phosphoribosyl)-imidazole-4-carboxamide <=> N-(5'-Phospho-D-1'-ribulosylformimino)-5-amino-1-(5''-phospho-D-ribosyl)-4-imidazolecarboxamide (R04640, EC 5.3.1.16). Catalysed by phosphoribosylformimino-5-aminoimidazole carboxamide ribotide isomerase: 101205670.
5. N-(5'-Phospho-D-1'-ribulosylformimino)-5-amino-1-(5''-phospho-D-ribosyl)-4-imidazolecarboxamide => D-erythro-1-(Imidazol-4-yl)glycerol 3-phosphate. N-(5'-Phospho-D-1'-ribulosylformimino)-5-amino-1-(5''-phospho-D-ribosyl)-4-imidazolecarboxamide + L-Glutamine <=> D-erythro-1-(Imidazol-4-yl)glycerol 3-phosphate + 1-(5'-Phosphoribosyl)-5-amino-4-imidazolecarboxamide + L-Glutamate (R04558, EC 4.3.2.10). Catalysed by imidazole glycerol-phosphate synthase: 101205184.
6. D-erythro-1-(Imidazol-4-yl)glycerol 3-phosphate => 3-(Imidazol-4-yl)-2-oxopropyl phosphate. D-erythro-1-(Imidazol-4-yl)glycerol 3-phosphate <=> 3-(Imidazol-4-yl)-2-oxopropyl phosphate + H2O (R03457, EC 4.2.1.19). Catalysed by imidazoleglycerol-phosphate dehydratase: 101211659.
7. 3-(Imidazol-4-yl)-2-oxopropyl phosphate => L-Histidinol phosphate. L-Histidinol phosphate + 2-Oxoglutarate <=> 3-(Imidazol-4-yl)-2-oxopropyl phosphate + L-Glutamate (R03243, EC 2.6.1.9). Catalysed by histidinol-phosphate aminotransferase: 101214429.
8. L-Histidinol phosphate => L-Histidinol. L-Histidinol phosphate + H2O <=> L-Histidinol + Orthophosphate (R03013, EC 3.1.3.15). Catalysed by inositol-phosphate phosphatase / L-galactose 1-phosphate phosphatase / histidinol-phosphatase: 101205614.
9. L-Histidinol => L-Histidinal. L-Histidinol + NAD+ <=> L-Histidinal + NADH + H+ (R03012, EC 1.1.1.23). Catalysed by histidinol dehydrogenase: 101209591.
10. L-Histidinal => L-Histidine. L-Histidinal + H2O + NAD+ <=> L-Histidine + NADH + H+ (R01163, EC 1.1.1.23). Catalysed by histidinol dehydrogenase: 101209591.

Reaction sequence 4
1. Phosphoenolpyruvate + D-Erythrose 4-phosphate => 2-Dehydro-3-deoxy-D-arabino-heptonate 7-phosphate. Phosphoenolpyruvate + D-Erythrose 4-phosphate + H2O <=> 2-Dehydro-3-deoxy-D-arabino-heptonate 7-phosphate + Orthophosphate (R01826, EC 2.5.1.54). Catalysed by 3-deoxy-7-phosphoheptulonate synthase: 101207177, 101218330, 101220636, 101221603.
2. 2-Dehydro-3-deoxy-D-arabino-heptonate 7-phosphate => 3-Dehydroquinate. 2-Dehydro-3-deoxy-D-arabino-heptonate 7-phosphate <=> 3-Dehydroquinate + Orthophosphate (R03083, EC 4.2.3.4). Catalysed by 3-dehydroquinate synthase: 101218240.
3. 3-Dehydroquinate => 3-Dehydroshikimate. 3-Dehydroquinate <=> 3-Dehydroshikimate + H2O (R03084, EC 4.2.1.10). Catalysed by 3-dehydroquinate dehydratase / shikimate dehydrogenase: CPC-1 (101209860), 101213380.
4. 3-Dehydroshikimate => Shikimate. Shikimate + NADP+ <=> 3-Dehydroshikimate + NADPH + H+ (R02413, EC 1.1.1.25). Catalysed by 3-dehydroquinate dehydratase / shikimate dehydrogenase: CPC-1, 101213380.
5. Shikimate => Shikimate 3-phosphate. ATP + Shikimate <=> ADP + Shikimate 3-phosphate (R02412, EC 2.7.1.71). Catalysed by shikimate kinase: 101204463, 101210546.
6. Shikimate 3-phosphate => 5-O-(1-Carboxyvinyl)-3-phosphoshikimate. Phosphoenolpyruvate + Shikimate 3-phosphate <=> Orthophosphate + 5-O-(1-Carboxyvinyl)-3-phosphoshikimate (R03460, EC 2.5.1.19). Catalysed by 3-phosphoshikimate 1-carboxyvinyltransferase: 101215568.
7. 5-O-(1-Carboxyvinyl)-3-phosphoshikimate => Chorismate. 5-O-(1-Carboxyvinyl)-3-phosphoshikimate <=> Chorismate + Orthophosphate (R01714, EC 4.2.3.5). Catalysed by chorismate synthase: 101205929.

Reaction sequence 5 (genes listed for only part of it)
1. L-Aspartate => 4-Phospho-L-aspartate. Reaction R00480 (101222001, 101202843), as in step 1 of reaction sequence 2.
2. 4-Phospho-L-aspartate => L-Aspartate 4-semialdehyde. Reaction R02291 (101206329), as in step 2 of reaction sequence 2.
3. L-Aspartate 4-semialdehyde => L-Homoserine. L-Homoserine + NAD+ <=> L-Aspartate 4-semialdehyde + NADH + H+ (R01773, EC 1.1.1.3). Catalysed by bifunctional aspartokinase / homoserine dehydrogenase 1: 101202843. Alternatively: L-Homoserine + NADP+ <=> L-Aspartate 4-semialdehyde + NADPH + H+ (R01775, EC 1.1.1.3). Catalysed by bifunctional aspartokinase / homoserine dehydrogenase 1: 101202843.
4. L-Homoserine => O-Succinyl-L-homoserine. Reaction R01777. No gene is listed for this step.
5. O-Succinyl-L-homoserine => L-Cystathionine. Reaction R03260. No gene is listed for this step.
6. From the product of step 3: L-Homoserine => O-Phospho-L-homoserine. ATP + L-Homoserine <=> ADP + O-Phospho-L-homoserine (R01771, EC 2.7.1.39). Catalysed by homoserine kinase: 101222129.
7. O-Phospho-L-homoserine => L-Cystathionine. O-Phospho-L-homoserine + L-Cysteine <=> L-Cystathionine + Orthophosphate (R13363, EC 2.5.1.160). Catalysed by plant cystathionine gamma-synthase: 101212851.
8. L-Cystathionine => L-Homocysteine. L-Cystathionine + H2O <=> L-Homocysteine + Ammonia + Pyruvate (R01286, EC 4.4.1.13). Catalysed by cysteine-S-conjugate beta-lyase: 101216175.
9. L-Homocysteine => L-Methionine. 5-Methyltetrahydropteroyltri-L-glutamate + L-Homocysteine <=> Tetrahydropteroyltri-L-glutamate + L-Methionine (R04405, EC 2.1.1.14). Catalysed by 5-methyltetrahydropteroyltriglutamate--homocysteine methyltransferase: 101203129, 101218702, 101222636.

Reaction sequence 6
1. Chorismate => Anthranilate. Chorismate + Ammonia <=> Anthranilate + Pyruvate + H2O (R00985, EC 4.1.3.27). Catalysed by anthranilate synthase component I: 101203740, 101217107; anthranilate synthase component II: 101210521. Alternatively: Chorismate + L-Glutamine <=> Anthranilate + Pyruvate + L-Glutamate (R00986, EC 4.1.3.27). Catalysed by anthranilate synthase component I: 101203740, 101217107; anthranilate synthase component II: 101210521.
2. Anthranilate => N-(5-Phospho-D-ribosyl)anthranilate. N-(5-Phospho-D-ribosyl)anthranilate + Diphosphate <=> Anthranilate + 5-Phospho-alpha-D-ribose 1-diphosphate (R01073, EC 2.4.2.18). Catalysed by anthranilate phosphoribosyltransferase: 101204330.
3. N-(5-Phospho-D-ribosyl)anthranilate <=> 1-(2-Carboxyphenylamino)-1-deoxy-D-ribulose 5-phosphate (R03509, EC 5.3.1.24). Catalysed by phosphoribosylanthranilate isomerase: 101202863.
4. 1-(2-Carboxyphenylamino)-1-deoxy-D-ribulose 5-phosphate => Indoleglycerol phosphate. 1-(2-Carboxyphenylamino)-1-deoxy-D-ribulose 5-phosphate <=> Indoleglycerol phosphate + CO2 + H2O (R03508, EC 4.1.1.48). Catalysed by indole-3-glycerol phosphate synthase: 101215121.
5. Indoleglycerol phosphate => L-Tryptophan. L-Serine + Indoleglycerol phosphate <=> L-Tryptophan + D-Glyceraldehyde 3-phosphate + H2O (R02722, EC 4.2.1.20). Catalysed by tryptophan synthase alpha chain: 101220215, 101222321; tryptophan synthase beta chain: 101208895, 101218187, 101220286; tryptophan synthase beta chain: 101219640, 101219882.

Reaction sequence 7
1. L-Glutamate => N-Acetyl-L-glutamate. Acetyl-CoA + L-Glutamate <=> CoA + N-Acetyl-L-glutamate (R00259, EC 2.3.1.1). Catalysed by glutamate N-acetyltransferase / amino-acid N-acetyltransferase: 101222699; amino-acid N-acetyltransferase: 101223180.
2. N-Acetyl-L-glutamate => N-Acetyl-L-glutamate 5-phosphate. ATP + N-Acetyl-L-glutamate <=> ADP + N-Acetyl-L-glutamate 5-phosphate (R02649, EC 2.7.2.8). Catalysed by acetylglutamate kinase: 101203871.
3. N-Acetyl-L-glutamate 5-phosphate => N-Acetyl-L-glutamate 5-semialdehyde. N-Acetyl-L-glutamate 5-semialdehyde + Orthophosphate + NADP+ <=> N-Acetyl-L-glutamate 5-phosphate + NADPH + H+ (R03443, EC 1.2.1.38). Catalysed by N-acetyl-gamma-glutamyl-phosphate reductase: 101213242.
4. N-Acetyl-L-glutamate 5-semialdehyde => N-Acetylornithine. N-Acetylornithine + 2-Oxoglutarate <=> N-Acetyl-L-glutamate 5-semialdehyde + L-Glutamate (R02283, EC 2.6.1.11). Catalysed by acetylornithine aminotransferase: 101211809.
5. N-Acetylornithine => L-Ornithine. N-Acetylornithine + H2O <=> Acetate + L-Ornithine (R00669, EC 3.5.1.14, 3.5.1.16). Catalysed by acetylornithine deacetylase: 101220069, 101220309, 101220538; aminoacylase: 101213747. Alternatively: N-Acetylornithine + L-Glutamate <=> L-Ornithine + N-Acetyl-L-glutamate (R02282, EC 2.3.1.35). Catalysed by glutamate N-acetyltransferase / amino-acid N-acetyltransferase: 101222699.

Reaction sequence 8
1. Glycerone phosphate <=> D-Glyceraldehyde 3-phosphate. D-Glyceraldehyde 3-phosphate <=> Glycerone phosphate (R01015, EC 5.3.1.1). Catalysed by triosephosphate isomerase (TIM): 101202773, 101213372, 101218311.
2. D-Glyceraldehyde 3-phosphate <=> 3-Phospho-D-glyceroyl phosphate. D-Glyceraldehyde 3-phosphate + Orthophosphate + NAD+ <=> 3-Phospho-D-glyceroyl phosphate + NADH + H+ (R01061, EC 1.2.1.12). Catalysed by glyceraldehyde 3-phosphate dehydrogenase (phosphorylating): 101203472, 101213074, 101213319, 101214545, 101215988.
3. 3-Phospho-D-glyceroyl phosphate <=> 3-Phospho-D-glycerate. ATP + 3-Phospho-D-glycerate <=> ADP + 3-Phospho-D-glyceroyl phosphate (R01512, EC 2.7.2.3). Catalysed by phosphoglycerate kinase: 101215513, 101215670, 101219631.
4. 3-Phospho-D-glycerate <=> 2-Phospho-D-glycerate. 2-Phospho-D-glycerate <=> 3-Phospho-D-glycerate (R01518, EC 5.4.2.11, 5.4.2.12). Catalysed by 2,3-bisphosphoglycerate-dependent phosphoglycerate mutase: 101211372, 101211596; 2,3-bisphosphoglycerate-independent phosphoglycerate mutase: 101217925; 2,3-bisphosphoglycerate-dependent phosphoglycerate mutase: 101209304.
5. 2-Phospho-D-glycerate <=> Phosphoenolpyruvate. 2-Phospho-D-glycerate <=> Phosphoenolpyruvate + H2O (R00658, EC 4.2.1.11). Catalysed by enolase 1/2/3: 101208322, 101209516, 101211681.
6. Phosphoenolpyruvate => Pyruvate. ATP + Pyruvate <=> ADP + Phosphoenolpyruvate (R00200, EC 2.7.1.40). Catalysed by pyruvate kinase: 101206620, 101206887, 101207102, 101212411, 101216029, 101218017, 101220786, 101222828, 116403524.

Reaction sequence 9
1. D-Fructose 6-phosphate + D-Glyceraldehyde 3-phosphate <=> D-Erythrose 4-phosphate + D-Xylulose 5-phosphate (R01067, EC 2.2.1.1). Catalysed by transketolase: 101206943, TK (101215805).
2. D-Erythrose 4-phosphate + D-Fructose 6-phosphate <=> Sedoheptulose 7-phosphate + D-Glyceraldehyde 3-phosphate. Sedoheptulose 7-phosphate + D-Glyceraldehyde 3-phosphate <=> D-Erythrose 4-phosphate + D-Fructose 6-phosphate (R08575, EC 2.2.1.2). Catalysed by transaldolase: 101205302, 101215470.
3. Sedoheptulose 7-phosphate + D-Glyceraldehyde 3-phosphate <=> D-Ribose 5-phosphate + D-Xylulose 5-phosphate (R01641, EC 2.2.1.1). Catalysed by transketolase: 101206943, TK.
4. D-Xylulose 5-phosphate <=> D-Ribulose 5-phosphate. D-Ribulose 5-phosphate <=> D-Xylulose 5-phosphate (R01529, EC 5.1.3.1). Catalysed by ribulose-phosphate 3-epimerase: 101209273, 101219871.
5. D-Ribulose 5-phosphate <=> D-Ribose 5-phosphate. D-Ribose 5-phosphate <=> D-Ribulose 5-phosphate (R01056, EC 5.3.1.6). Catalysed by ribose 5-phosphate isomerase A: 101211316, 101212988, 101214374, 101221375.

Reaction sequence 10
1. Oxaloacetate + Acetyl-CoA => Citrate. Citrate + CoA <=> Acetyl-CoA + H2O + Oxaloacetate (R00351, EC 2.3.3.1). Catalysed by citrate synthase: 101209376, 101220412.
2. Citrate => Isocitrate. Citrate <=> cis-Aconitate + H2O (R01325, EC 4.2.1.3). Catalysed by aconitate hydratase: 101217715, 101221392. Then: Isocitrate <=> cis-Aconitate + H2O (R01900, EC 4.2.1.3). Catalysed by aconitate hydratase: 101217715, 101221392. Alternatively: Citrate <=> Isocitrate (R01324, EC 4.2.1.3). Catalysed by aconitate hydratase: 101217715, 101221392.
3. Isocitrate => 2-Oxoglutarate. Isocitrate + NADP+ <=> Oxalosuccinate + NADPH + H+ (R01899, EC 1.1.1.42). Catalysed by isocitrate dehydrogenase: 101202770, IDH (101211294). Then: Oxalosuccinate <=> 2-Oxoglutarate + CO2 (R00268, EC 1.1.1.42). Catalysed by isocitrate dehydrogenase: 101202770, IDH. Alternatively: Isocitrate + NADP+ <=> 2-Oxoglutarate + CO2 + NADPH + H+ (R00267, EC 1.1.1.42). Catalysed by isocitrate dehydrogenase: 101202770, IDH. Alternatively: Isocitrate + NAD+ <=> 2-Oxoglutarate + CO2 + NADH + H+ (R00709, EC 1.1.1.41). Catalysed by isocitrate dehydrogenase (NAD+): 101213909, 101214612, 101219331.

Reaction sequence 11
1. Chorismate <=> Prephenate (R01715, EC 5.4.99.5). Catalysed by chorismate mutase: 101203315, 101210658, 101213051.
2. Prephenate => L-Arogenate. Oxaloacetate + L-Arogenate <=> L-Aspartate + Prephenate (R01731, EC 2.6.1.78). Catalysed by bifunctional aspartate aminotransferase and glutamate/aspartate-prephenate aminotransferase: 101212914. Alternatively: L-Arogenate + 2-Oxoglutarate <=> Prephenate + L-Glutamate (R07276, EC 2.6.1.79). Catalysed by bifunctional aspartate aminotransferase and glutamate/aspartate-prephenate aminotransferase: 101212914.
3. L-Arogenate => L-Phenylalanine. L-Arogenate <=> L-Phenylalanine + H2O + CO2 (R00691, EC 4.2.1.51, 4.2.1.91). Catalysed by arogenate/prephenate dehydratase: 101205753, 101209833, 101217625, 101217934, 101221912, 101222151.

Reaction sequence 12
1. 3-Phospho-D-glycerate <=> 3-Phosphonooxypyruvate. 3-Phospho-D-glycerate + NAD+ <=> 3-Phosphonooxypyruvate + NADH + H+ (R01513, EC 1.1.1.95). Catalysed by D-3-phosphoglycerate dehydrogenase / 2-oxoglutarate reductase: 101219910, 101221689, 116405524.
2. 3-Phosphonooxypyruvate <=> O-Phospho-L-serine. O-Phospho-L-serine + 2-Oxoglutarate <=> 3-Phosphonooxypyruvate + L-Glutamate (R04173, EC 2.6.1.52). Catalysed by phosphoserine aminotransferase: 101202934.
3. O-Phospho-L-serine => L-Serine. O-Phospho-L-serine + H2O <=> L-Serine + Orthophosphate (R00582, EC 3.1.3.3). Catalysed by phosphoserine phosphatase: 101208305.

Reaction sequence 13
1. L-Glutamate => L-Glutamyl 5-phosphate. ATP + L-Glutamate <=> ADP + L-Glutamyl 5-phosphate (R00239, EC 2.7.2.11). Catalysed by delta-1-pyrroline-5-carboxylate synthetase: 101210588, 101222070.
2. L-Glutamyl 5-phosphate => L-Glutamate 5-semialdehyde. L-Glutamate 5-semialdehyde + Orthophosphate + NADP+ <=> L-Glutamyl 5-phosphate + NADPH + H+ (R03313, EC 1.2.1.41). Catalysed by delta-1-pyrroline-5-carboxylate synthetase: 101210588, 101222070.
3. L-Glutamate 5-semialdehyde => (S)-1-Pyrroline-5-carboxylate. L-Glutamate 5-semialdehyde <=> (S)-1-Pyrroline-5-carboxylate + H2O (R03314). Non-enzymatic.
4. (S)-1-Pyrroline-5-carboxylate => L-Proline. L-Proline + NADP+ <=> (S)-1-Pyrroline-5-carboxylate + NADPH + H+ (R01251, EC 1.5.1.2). Catalysed by pyrroline-5-carboxylate reductase: 101203976.

Reaction sequence 14
1. Carbamoyl phosphate + L-Ornithine => L-Citrulline. Carbamoyl phosphate + L-Ornithine <=> Orthophosphate + L-Citrulline (R01398, EC 2.1.3.3). Catalysed by ornithine carbamoyltransferase: 101222023.
2. L-Citrulline + L-Aspartate => N-(L-Arginino)succinate. ATP + L-Citrulline + L-Aspartate <=> AMP + Diphosphate + N-(L-Arginino)succinate (R01954, EC 6.3.4.5). Catalysed by argininosuccinate synthase: 101212271, 101215247, 101215982.
3. N-(L-Arginino)succinate => L-Arginine + Fumarate. N-(L-Arginino)succinate <=> Fumarate + L-Arginine (R01086, EC 4.3.2.1). Catalysed by argininosuccinate lyase: 101205167, 101213711.

Reaction sequence 15
1. L-Serine => O-Acetyl-L-serine. L-Serine + Acetyl-CoA <=> O-Acetyl-L-serine + CoA (R00586, EC 2.3.1.30). Catalysed by serine O-acetyltransferase: 101213467, 101214370, 101214580.
2. O-Acetyl-L-serine + Hydrogen sulfide => L-Cysteine. O-Acetyl-L-serine + Hydrogen sulfide <=> L-Cysteine + Acetate (R00897, EC 2.5.1.47). Catalysed by cysteine synthase: 101216270, 101216358, 101216623, 101218606, 101218750, 101218979, 101219222; L-3-cyanoalanine synthase/ cysteine synthase: 101220896.

Reaction sequence 16
1. Chorismate => Prephenate. Reaction R01715 (101203315, 101210658, 101213051), as in step 1 of reaction sequence 11.
2. Prephenate => Phenylpyruvate. Prephenate <=> Phenylpyruvate + H2O + CO2 (R01373, EC 4.2.1.51, 4.2.1.91). Catalysed by arogenate/prephenate dehydratase: 101205753, 101209833, 101217625, 101217934, 101221912, 101222151.
3. Phenylpyruvate => L-Phenylalanine. L-Phenylalanine + 2-Oxoglutarate <=> Phenylpyruvate + L-Glutamate (R00694, EC 2.6.1.1, 2.6.1.9). Catalysed by aspartate aminotransferase, chloroplastic: 101213342; histidinol-phosphate aminotransferase: 101214429; aspartate aminotransferase, cytoplasmic: 101213892; aspartate aminotransferase, mitochondrial: 101209562, 101217299; bifunctional aspartate aminotransferase and glutamate/aspartate-prephenate aminotransferase: 101212914.

Reaction sequence 17 (genes listed for only part of it)
1. Pyruvate => (R)-2-Methylmalate. Reaction R07399. No gene is listed for this step.
2. (R)-2-Methylmalate => 2-Methylmaleate. (R)-2-Methylmalate <=> 2-Methylmaleate + H2O (R03896, EC 4.2.1.35). Catalysed by 3-isopropylmalate/(R)-2-methylmalate dehydratase large subunit: 101212173; 3-isopropylmalate/(R)-2-methylmalate dehydratase small subunit: 101222997.
3. 2-Methylmaleate => D-erythro-3-Methylmalate. 2-Methylmaleate + H2O <=> D-erythro-3-Methylmalate (R03898, EC 4.2.1.35). Catalysed by 3-isopropylmalate/(R)-2-methylmalate dehydratase large subunit: 101212173; 3-isopropylmalate/(R)-2-methylmalate dehydratase small subunit: 101222997.
4. D-erythro-3-Methylmalate => 2-Oxobutanoate. 2-Oxobutanoate + CO2 + NADH + H+ <=> D-erythro-3-Methylmalate + NAD+ (R00994, EC 1.1.1.85). Catalysed by 3-isopropylmalate dehydrogenase: 101211790.

Further reactions
N-Acetyl-L-citrulline => L-Citrulline. N-Acetyl-L-citrulline + H2O <=> Acetate + L-Citrulline (R09107, EC 3.5.1.16). Catalysed by acetylornithine deacetylase: 101220069, 101220309, 101220538.
L-Threonine => 2-Oxobutanoate. L-Threonine <=> 2-Oxobutanoate + Ammonia (R00996, EC 4.3.1.19). Catalysed by threonine dehydratase: 101205445, 101205446, 101205680, 101205909.
L-Methionine => S-Adenosyl-L-methionine. Orthophosphate + Diphosphate + S-Adenosyl-L-methionine <=> ATP + L-Methionine + H2O (R00177, EC 2.5.1.6). Catalysed by S-adenosylmethionine synthetase: 101214617, 101215251, 101222328.
L-Arginine => L-Ornithine + Urea. L-Arginine + H2O <=> L-Ornithine + Urea (R00551, EC 3.5.3.1). Catalysed by arginase: 101207674.
O-Phospho-L-homoserine => L-Threonine. O-Phospho-L-homoserine + H2O <=> L-Threonine + Orthophosphate (R01466, EC 4.2.3.1). Catalysed by threonine synthase: 101204787, 101208070.
D-Fructose 6-phosphate <=> D-Fructose 1,6-bisphosphate. ATP + D-Fructose 6-phosphate <=> ADP + D-Fructose 1,6-bisphosphate (R00756, EC 2.7.1.11). Catalysed by 6-phosphofructokinase 1: 101202739, 101204973, 101211230, 101219465, 101220466, 101220704.
D-Fructose 1,6-bisphosphate <=> D-Glyceraldehyde 3-phosphate. D-Fructose 1,6-bisphosphate <=> Glycerone phosphate + D-Glyceraldehyde 3-phosphate (R01068, EC 4.1.2.13). Catalysed by fructose-bisphosphate aldolase, class I: 101204323, 101209044, 101209429, 101218080, 101219476.
3-(4-Hydroxyphenyl)pyruvate => L-Tyrosine. L-Tyrosine + 2-Oxoglutarate <=> 3-(4-Hydroxyphenyl)pyruvate + L-Glutamate (R00734, EC 2.6.1.1, 2.6.1.9). Catalysed by aspartate aminotransferase, chloroplastic: 101213342; histidinol-phosphate aminotransferase: 101214429; aspartate aminotransferase, cytoplasmic: 101213892; aspartate aminotransferase, mitochondrial: 101209562, 101217299; bifunctional aspartate aminotransferase and glutamate/aspartate-prephenate aminotransferase: 101212914.
L-Arogenate => L-Tyrosine. L-Arogenate + NADP+ <=> L-Tyrosine + CO2 + NADPH + H+ (R00733, EC 1.3.1.78). Catalysed by arogenate dehydrogenase (NADP+), plant: 101214147.
D-Ribose 5-phosphate => 5-Phospho-alpha-D-ribose 1-diphosphate. ATP + D-Ribose 5-phosphate <=> AMP + 5-Phospho-alpha-D-ribose 1-diphosphate (R01049, EC 2.7.6.1). Catalysed by ribose-phosphate pyrophosphokinase: 101216517, 101223065, 116402806.
3-Methyl-2-oxobutanoic acid => alpha-Isopropylmalate. alpha-Isopropylmalate + CoA <=> Acetyl-CoA + 3-Methyl-2-oxobutanoic acid + H2O (R01213, EC 2.3.3.13). Catalysed by 2-isopropylmalate synthase: 101205698.
alpha-Isopropylmalate => (2R,3S)-3-Isopropylmalate. (2R,3S)-3-Isopropylmalate <=> alpha-Isopropylmalate (R10170, EC 4.2.1.33). Catalysed by 3-isopropylmalate/(R)-2-methylmalate dehydratase large subunit: 101212173; 3-isopropylmalate/(R)-2-methylmalate dehydratase small subunit: 101222997.
(2R,3S)-3-Isopropylmalate => 4-Methyl-2-oxopentanoate. (2R,3S)-3-Isopropylmalate + NAD+ <=> 4-Methyl-2-oxopentanoate + CO2 + NADH + H+ (R10052, EC 1.1.1.85). Catalysed by 3-isopropylmalate dehydrogenase: 101211790.
L-Aspartate <=> Oxaloacetate. L-Aspartate + 2-Oxoglutarate <=> Oxaloacetate + L-Glutamate (R00355, EC 2.6.1.1). Catalysed by aspartate aminotransferase, chloroplastic: 101213342; aspartate aminotransferase, cytoplasmic: 101213892; aspartate aminotransferase, mitochondrial: 101209562, 101217299.
L-Aspartate => L-Asparagine. ATP + L-Aspartate + L-Glutamine + H2O <=> AMP + Diphosphate + L-Asparagine + L-Glutamate (R00578, EC 6.3.5.4). Catalysed by asparagine synthase (glutamine-hydrolysing): 101209128, 101210280, 101214250.
L-Glutamate => L-Glutamine. ATP + L-Glutamate + Ammonia <=> ADP + Orthophosphate + L-Glutamine (R00253, EC 6.3.1.2). Catalysed by glutamine synthetase: 101204471, 101212441, 101213413, 101215515, GS1 (101221473).
L-Threonine <=> Glycine. L-Threonine <=> Glycine + Acetaldehyde (R00751, EC 4.1.2.48). Catalysed by threonine aldolase: 101205504, 101205859, 101207481, 116406341, 116406343.
Glycine <=> L-Serine. 5,10-Methylenetetrahydrofolate + Glycine + H2O <=> Tetrahydrofolate + L-Serine (R00945, EC 2.1.2.1). Catalysed by glycine hydroxymethyltransferase: 101211272, 101212892, 101215287, 101215910, 101222240, 101222345.
L-Serine => Pyruvate. L-Serine <=> Pyruvate + Ammonia (R00220, EC 4.3.1.19). Catalysed by threonine dehydratase: 101205445, 101205446, 101205680, 101205909.
2-Oxoglutarate <=> L-Glutamate. L-Alanine + 2-Oxoglutarate <=> Pyruvate + L-Glutamate (R00258, EC 2.6.1.2). Catalysed by alanine transaminase: 101207254, 101212146; glutamate--glyoxylate aminotransferase: 101207914, 101213570, 101220645.
(S)-1-Pyrroline-5-carboxylate => L-Proline. L-Proline + NAD+ <=> (S)-1-Pyrroline-5-carboxylate + NADH + H+ (R01248, EC 1.5.1.2). Catalysed by pyrroline-5-carboxylate reductase: 101203976.
O-Phospho-L-serine => L-Cysteine. O-Phospho-L-serine + Hydrogen sulfide <=> L-Cysteine + Orthophosphate (R07274, EC 2.5.1.47). Catalysed by cysteine synthase: 101216270, 101216358, 101216623, 101218606, 101218750, 101218979, 101219222.
O-Acetyl-L-serine => S-Sulfo-L-cysteine. O-Acetyl-L-serine + Thiosulfate <=> S-Sulfo-L-cysteine + Acetate (R03132, EC 2.5.1.144). Catalysed by S-sulfo-L-cysteine synthase (O-acetyl-L-serine-dependent): 101212693.
L-Histidinol => L-Histidine. L-Histidinol + 2 NAD+ + H2O <=> L-Histidine + 2 NADH + 2 H+ (R01158, EC 1.1.1.23). Catalysed by histidinol dehydrogenase: 101209591.
L-Leucine <=> 4-Methyl-2-oxopentanoate. L-Leucine + 2-Oxoglutarate <=> 4-Methyl-2-oxopentanoate + L-Glutamate (R01090, EC 2.6.1.42). Catalysed by branched-chain amino acid aminotransferase: 101214004, 101217437.

Other genes on the map
101213224: glutamate synthase [NADH], amyloplastic isoform X1 [K00264; EC 1.4.1.14]

The pathway described above: Biosynthesis of amino acids - Cucumis sativus (cucumber)
KEGG pathway csv01230
Class: Pathway map

This map presents a modular architecture of the biosynthesis pathways of twenty amino acids, which may be viewed as consisting of the core part and its extensions. The core part is the KEGG module for conversion of three-carbon compounds from glyceraldehyde-3P to pyruvate, together with the pathways around serine and glycine. This KEGG module is the most conserved one in the KEGG MODULE database and is found in almost all the completely sequenced genomes. The extensions are the pathways containing the reaction modules RM001, RM033, RM032, and RM002 for biosynthesis of branched-chain amino acids (left) and basic amino acids (bottom), and the pathways for biosynthesis of histidine and aromatic amino acids (top right). It is interesting to note that the so-called essential amino acids that cannot be synthesized in human and other organisms generally appear in these extensions. Furthermore, the bottom extension of basic amino acids appears to be most divergent containing multiple pathways for lysine biosynthesis and multiple gene sets for arginine biosynthesis.

Modules complete in this genome
Lysine biosynthesis, DAP aminotransferase pathway, aspartate => lysine (M00527)
Valine/isoleucine biosynthesis, pyruvate => valine / 2-oxobutanoate => isoleucine (M00019)
Serine biosynthesis, glycerate-3P => serine (M00020)
Cysteine biosynthesis, serine => cysteine (M00021)
Shikimate pathway, phosphoenolpyruvate + erythrose-4P => chorismate (M00022)
Tryptophan biosynthesis, chorismate => tryptophan (M00023)
Histidine biosynthesis, PRPP => histidine (M00026)
Ornithine biosynthesis, glutamate => ornithine (M00028)
Tyrosine biosynthesis, chorismate => arogenate => tyrosine (M00040)
Citrate cycle, first carbon oxidation, oxaloacetate => 2-oxoglutarate (M00010)
Glycolysis, core module involving three-carbon compounds (M00002)
PRPP biosynthesis, ribose-5P => PRPP (M00005)
Pentose phosphate pathway, non-oxidative phase, fructose-6P => ribose-5P (M00007)
Proline biosynthesis, glutamate => proline (M00015)
Methionine biosynthesis, aspartate => homoserine => methionine (M00017)
Threonine biosynthesis, aspartate => homoserine => threonine (M00018)
Isoleucine biosynthesis, threonine => 2-oxobutanoate => isoleucine (M00570)
Leucine biosynthesis, 2-oxoisovalerate => 2-oxoisocaproate (M00432)
Arginine biosynthesis, ornithine => arginine (M00844)
Phenylalanine biosynthesis, chorismate => arogenate => phenylalanine (M00910)
